Vitamin B2 metabolism in Clostridium bolteae 90B7
Subsystem of AGORA2 Clostridium bolteae 90B7, a genome-scale metabolic model of Clostridium bolteae 90B7, version 2.01. It holds 12 reactions and 25 genes.

- D-ribulose 5-phosphate(2-) -> 3,4-dihydroxy-2-butanone 4-phosphate + Formate + proton in the cytosol. 3,4-Dihydroxy-2-butanone-4-phosphate synthase (EC 4.1.99.12), encoded by HMPREF1096_RS05675 and HMPREF1096_RS05675.
- 4-(1-D-Ribitylamino)-5-aminouracil + 3,4-dihydroxy-2-butanone 4-phosphate -> 6,7-Dimethyl-8-(1-D-ribityl)lumazine + 2 Water + hydrogenphosphate in the cytosol. riboflavin synthase (EC 2.5.1.9), encoded by HMPREF1096_RS05680 or WP_002565411.1.
- 2 6,7-Dimethyl-8-(1-D-ribityl)lumazine -> 4-(1-D-Ribitylamino)-5-aminouracil + Riboflavin in the cytosol. riboflavin synthase (EC 2.5.1.9), encoded by HMPREF1096_RS05670.
- ATP + Riboflavin -> ADP + FMN + proton in the cytosol. Riboflavin Kinase (EC 2.7.1.26), encoded by HMPREF1096_RS25600 and HMPREF1096_RS25600.
- ATP + FMN + proton -> Flavin adenine dinucleotide oxidized + Diphosphate in the cytosol. FMN Adenylyltransferase (EC 2.7.7.2), encoded by HMPREF1096_RS25600 and HMPREF1096_RS25600.
- FMN + proton + Nicotinamide adenine dinucleotide - reduced -> Reduced FMN + Nicotinamide adenine dinucleotide in the cytosol. FMN reductase (EC 1.5.1.29), encoded by WP_002569395.1 or WP_002567125.1 or WP_002568453.1 or WP_002568725.1 or WP_002564453.1.
- 4 Fe2+ + 4 proton + O2 -> 4 Fe3+ + 2 Water in the cytosol. Ferroxidase (EC 1.16.3.1), encoded by HMPREF1096_RS19800 or HMPREF1096_RS06950.
- GTP + 3 Water -> 2,5-Diamino-6-hydroxy-4-(5-phosphoribosylamino)-pyrimidine + Formate + 2 proton + Diphosphate in the cytosol. GTP cyclohydrolase II (EC 3.5.4.25), encoded by HMPREF1096_RS05675.
- 2,5-Diamino-6-hydroxy-4-(5-phosphoribosylamino)-pyrimidine + Water + proton -> 5-Amino-6-(5-phosphoribosylamino)uracil + Ammonium in the cytosol. diaminohydroxyphosphoribosylaminopyrimidine deaminase (EC 3.5.4.26), encoded by (HMPREF1096_RS05665 and HMPREF1096_RS05665) or (HMPREF1096_RS28100 or HMPREF1096_RS04100 or HMPREF1096_RS25700 or HMPREF1096_RS28545).
- 5-Amino-6-(5-phosphoribosylamino)uracil + proton + Nicotinamide adenine dinucleotide phosphate - reduced -> 5-Amino-6-(5-phosphoribitylamino)uracil + Nicotinamide adenine dinucleotide phosphate in the cytosol. 5-amino-6-(5-phosphoribosylamino)uracil reductase (EC 1.1.1.193), encoded by HMPREF1096_RS05665 or HMPREF1096_RS05665.
- ATP + GTP -> AMP + Guanosine 3-diphosphate 5-triphosphate + proton in the cytosol. GTP diphosphokinase (EC 2.7.6.5), encoded by HMPREF1096_RS23980 or HMPREF1096_RS23595 or (HMPREF1096_RS23820 or WP_002568984.1 or HMPREF1096_RS04005 or HMPREF1096_RS06050 or HMPREF1096_RS18790).
- Water + NMN -> hydrogenphosphate + N-Ribosylnicotinamide in the cytosol. 5-Nucleotidase (dTMP) (EC 3.1.3.35, 3.1.3.5, 3.1.3.89), encoded by HMPREF1096_RS25370.

Genes: HMPREF1096_RS05665, HMPREF1096_RS05675, HMPREF1096_RS28100, HMPREF1096_RS04100, HMPREF1096_RS25700, HMPREF1096_RS28545, HMPREF1096_RS19800, HMPREF1096_RS06950, HMPREF1096_RS25600, WP_002569395.1, WP_002567125.1, WP_002568453.1, WP_002568725.1, WP_002564453.1, HMPREF1096_RS23980, HMPREF1096_RS23595, HMPREF1096_RS23820, WP_002568984.1, HMPREF1096_RS04005, HMPREF1096_RS06050, HMPREF1096_RS18790, HMPREF1096_RS25370, HMPREF1096_RS05680, WP_002565411.1, HMPREF1096_RS05670